AGORA2 Streptococcus pneumoniae GA17457: Heme synthesis
Organism: Streptococcus pneumoniae GA17457
7 reactions and 2 genes.

1. Ferrochelatase, Cytosol (FCLTc)
   Fe2+ + Protoporphyrin => 2 H+ + Protoheme  (cytosol)
   Genes: SPAR46_RS08440

2. glutamate-1-semialdehyde aminotransferase (G1SAT), EC 5.4.3.8
   L-Glutamate 1-semialdehyde <=> 5-Amino-4-oxopentanoate  (cytosol)

3. Porphobilinogen Synthase (PPBNGS), EC 4.2.1.24
   2 5-Amino-4-oxopentanoate => 2 H2O + H+ + Porphobilinogen  (cytosol)

4. Hydroxymethylbilane Synthase (HMBS), EC 2.5.1.61, 4.3.1.8
   H2O + 4 Porphobilinogen => Hydroxymethylbilane + 4 Ammonium  (cytosol)

5. Uroporphyrinogen-Iii Synthase (UPP3S), EC 4.2.1.75
   Hydroxymethylbilane => H2O + Uroporphyrinogen III  (cytosol)

6. Uroporphyrinogen Decarboxylase (Uroporphyrinogen Iii) (UPPDC1), EC 4.1.1.37
   4 H+ + Uroporphyrinogen III => 4 CO2 + Coproporphyrinogen III  (cytosol)

7. Coproporphyrinogen Oxidase (O2 Required) (CPPPGO), EC 1.3.3.3
   Coproporphyrinogen III + 2 H+ + O2 => 2 CO2 + 2 H2O + Protoporphyrinogen IX  (cytosol)
   Genes: SPAR46_RS10085

Genes: SPAR46_RS10085, SPAR46_RS08440